Lipopolysaccharide biosynthesis - Rhodopseudomonas palustris DX-1
KEGG pathway rpx00540
Organism: Rhodopseudomonas palustris DX-1 (Prokaryotes > Bacteria > Alphaproteobacteria > Rhodopseudomonas)
The steps and any description are KEGG's general ones. This genome's genes are matched to them by orthology.
Only part of this genome's gene assignments is listed here.
Class: Metabolism > Glycan biosynthesis and metabolism

## KDO2-lipid A biosynthesis, Raetz pathway, LpxL-LpxM type (module M00060, partly present)
1) UDP-N-acetyl-alpha-D-glucosamine => UDP-3-O-(3-hydroxytetradecanoyl)-N-acetylglucosamine. (3R)-3-Hydroxytetradecanoyl-[acyl-carrier protein] + UDP-N-acetyl-alpha-D-glucosamine <=> Acyl-carrier protein + UDP-3-O-(3-hydroxytetradecanoyl)-N-acetylglucosamine (R04567, EC 2.3.1.129). Catalysed by UDP-N-acetylglucosamine acyltransferase: Rpdx1_2594.
2) UDP-3-O-(3-hydroxytetradecanoyl)-N-acetylglucosamine => UDP-3-O-(3-hydroxytetradecanoyl)-D-glucosamine. UDP-3-O-(3-hydroxytetradecanoyl)-N-acetylglucosamine + H2O <=> UDP-3-O-(3-hydroxytetradecanoyl)-D-glucosamine + Acetate (R04587, EC 3.5.1.108). Catalysed by UDP-3-O-[3-hydroxymyristoyl] N-acetylglucosamine deacetylase: Rpdx1_1833.
3) UDP-3-O-(3-hydroxytetradecanoyl)-D-glucosamine => UDP-2,3-bis(3-hydroxytetradecanoyl)glucosamine. UDP-3-O-(3-hydroxytetradecanoyl)-D-glucosamine + (3R)-3-Hydroxytetradecanoyl-[acyl-carrier protein] <=> UDP-2,3-bis(3-hydroxytetradecanoyl)glucosamine + Acyl-carrier protein (R04550, EC 2.3.1.191). Catalysed by UDP-3-O-[3-hydroxymyristoyl] glucosamine N-acyltransferase: Rpdx1_2592.
4) UDP-2,3-bis(3-hydroxytetradecanoyl)glucosamine => Lipid X. UDP-2,3-bis(3-hydroxytetradecanoyl)glucosamine + H2O <=> UMP + Lipid X (R04549, EC 3.6.1.54). Catalysed by UDP-2,3-diacylglucosamine hydrolase: Rpdx1_2595.
5) UDP-2,3-bis(3-hydroxytetradecanoyl)glucosamine + Lipid X => Lipid A disaccharide. UDP-2,3-bis(3-hydroxytetradecanoyl)glucosamine + Lipid X <=> UDP + Lipid A disaccharide (R04606, EC 2.4.1.182). Catalysed by lipid-A-disaccharide synthase: Rpdx1_2596.
6) Lipid A disaccharide => 2,3,2'3'-Tetrakis(3-hydroxytetradecanoyl)-D-glucosaminyl-1,6-beta-D-glucosamine 1,4'-bisphosphate. ATP + Lipid A disaccharide <=> ADP + 2,3,2'3'-Tetrakis(3-hydroxytetradecanoyl)-D-glucosaminyl-1,6-beta-D-glucosamine 1,4'-bisphosphate (R04657, EC 2.7.1.130). Catalysed by tetraacyldisaccharide 4'-kinase: Rpdx1_1329.
7) 2,3,2'3'-Tetrakis(3-hydroxytetradecanoyl)-D-glucosaminyl-1,6-beta-D-glucosamine 1,4'-bisphosphate => 3-Deoxy-D-manno-octulosonyl-lipid IV(A). 2,3,2'3'-Tetrakis(3-hydroxytetradecanoyl)-D-glucosaminyl-1,6-beta-D-glucosamine 1,4'-bisphosphate + CMP-3-deoxy-D-manno-octulosonate <=> 3-Deoxy-D-manno-octulosonyl-lipid IV(A) + CMP (R04658, EC 2.4.99.12). Catalysed by 3-deoxy-D-manno-octulosonic-acid transferase: Rpdx1_1328.
8) 3-Deoxy-D-manno-octulosonyl-lipid IV(A) => KDO2-lipid IVA. 3-Deoxy-D-manno-octulosonyl-lipid IV(A) + CMP-3-deoxy-D-manno-octulosonate <=> KDO2-lipid IVA + CMP (R05074, EC 2.4.99.13). Catalysed by 3-deoxy-D-manno-octulosonic-acid transferase: Rpdx1_1328.
9) KDO2-lipid IVA => Lauroyl-KDO2-lipid IV(A). Dodecanoyl-[acyl-carrier protein] + KDO2-lipid IVA <=> Lauroyl-KDO2-lipid IV(A) + Acyl-carrier protein (R05146, EC 2.3.1.241). Catalysed by Kdo2-lipid IVA lauroyltransferase/acyltransferase: Rpdx1_3495.
10) Lauroyl-KDO2-lipid IV(A) => KDO2-lipid A. Reaction R05075.

## Further reactions
- Octadecanoyl-[acyl-carrier protein] + H. pylori KDO2-lipid IVA <=> Stearoyl-KDO2-lipid IVA + Acyl-carrier protein (R12193, EC 2.3.1.-). Catalysed by Kdo2-lipid IVA lauroyltransferase/acyltransferase: Rpdx1_3495.
- 3-Deoxy-D-manno-octulosonyl-lipid IV(A) + CMP-3-deoxy-D-manno-octulosonate <=> Di[3-deoxy-D-manno-octulosonyl]-lipid IV(A) + CMP (R06285, EC 2.4.99.13). Catalysed by 3-deoxy-D-manno-octulosonic-acid transferase: Rpdx1_1328.

## Other genes on the map
- Rpdx1_4249: lipopolysaccharide heptosyltransferase I [K02841; EC 2.4.99.23]
- Rpdx1_4246: lipopolysaccharide heptosyltransferase II [K02843; EC 2.4.99.24]
